Path2Models BMID000000140950: Biotin metabolism
Organism: Blastococcus saxobsidens (strain DD2)
8 reactions and 12 genes.
The model assigns no subsystems; reactions are grouped by the KEGG pathway of their KEGG reaction, so a group may be only a fragment of its pathway. Arrows are two-way because the pipeline did not curate directions.

1. Biotinyl-5'-AMP:apo-[carboxylase] ligase (AMP-forming), EC 6.3.4.10, 6.3.4.11, 6.3.4.15, 6.3.4.9
   H(+) + AMP + Holo-[carboxylase] <-> biotinyl-5'-AMP + Apo-[carboxylase]  (intracellular)
   Genes: BLASA_4148

2. biotin:CoA ligase (AMP-forming), EC 6.2.1.11, 6.3.4.10, 6.3.4.11, 6.3.4.15, 6.3.4.9
   H(+) + ATP + biotin <-> diphosphate(3-) + biotinyl-5'-AMP  (intracellular)
   Genes: BLASA_4148

3. 3-hydroxyglutaryl-[acp]-methyl-ester:NADP+ oxidoreductase, EC 1.1.1.100
   H(+) + NADPH + 3-Ketoglutaryl-[acp] methyl ester <-> NADP(+) + 3-Hydroxyglutaryl-[acp] methyl ester  (intracellular)
   Genes: BLASA_0278 or BLASA_0418 or BLASA_2531 or BLASA_2551 or BLASA_3032 or BLASA_3114 or BLASA_3198 or BLASA_3572 or BLASA_3600

4. glutaryl-[acp]-methyl-ester:NADP+ oxidoreductase, EC 1.3.1.10
   H(+) + NADPH + Enoylglutaryl-[acp] methyl ester <-> NADP(+) + Glutaryl-[acp] methyl ester  (intracellular)
   Genes: BLASA_3113

5. glutaryl-[acp]-methyl-ester:malonyl-[acyl-carrier protein] C-acyltransferase (decarboxylating), EC 2.3.1.179, 2.3.1.41
   CO(2) + holo-[acyl-carrier protein] + 3-Ketopimeloyl-[acp] methyl ester <-> carboxyacetyl-[acyl-carrier protein] + Glutaryl-[acp] methyl ester  (intracellular)
   Genes: BLASA_1971

6. malonyl-[acyl-carrier protein]-methyl-ester:malonyl-[acyl-carrier protein] C-acyltransferase, EC 2.3.1.179, 2.3.1.41
   CO(2) + holo-[acyl-carrier protein] + 3-Ketoglutaryl-[acp] methyl ester <-> carboxyacetyl-[acyl-carrier protein] + Malonyl-[acp] methyl ester  (intracellular)
   Genes: BLASA_1971

7. 3-hydroxypimeloyl-[acp]-methyl-ester:NADP+ oxidoreductase, EC 1.1.1.100
   H(+) + NADPH + 3-Ketopimeloyl-[acp] methyl ester <-> NADP(+) + 3-Hydroxypimeloyl-[acp] methyl ester  (intracellular)
   Genes: BLASA_0278 or BLASA_0418 or BLASA_2531 or BLASA_2551 or BLASA_3032 or BLASA_3114 or BLASA_3198 or BLASA_3572 or BLASA_3600

8. pimelyl-[acyl-carrier protein]-methyl-ester:NADP+ oxidoreductase, EC 1.3.1.10
   H(+) + NADPH + Enoylpimeloyl-[acp] methyl ester <-> Pimelyl-[acyl-carrier protein] methyl ester + NADP(+)  (intracellular)
   Genes: BLASA_3113

Genes: BLASA_4148, BLASA_0278, BLASA_0418, BLASA_2531, BLASA_2551, BLASA_3032, BLASA_3114, BLASA_3198, BLASA_3572, BLASA_3600, BLASA_3113, BLASA_1971